Galactose metabolism in Faecalibacterium prausnitzii
Subsystem of . (ModelSEED/MicrobiomeNotebooks), a genome-scale metabolic model of Faecalibacterium prausnitzii. It holds 24 reactions and 24 genes.
The model file names no subsystems; reactions are grouped by the subsystem or pathway that their identifiers have in BiGG, VMH, KEGG or MetaCyc, so a group may be only a fragment of its pathway.

1. UTP:D-Tagatose 6-phosphate 1-phosphotransferase, EC 2.7.1.11
   UTP + D-Tagatose 6-phosphate -> UDP + H+ + D-Tagatose 1,6-biphosphate  (cytosol)
   Genes: FNMBCG_02985 or FNMBCG_07655 or FNMBCG_08115 or FNMBCG_08120

2. ATP:D-tagatose-6-phosphate 1-phosphotransferase, EC 2.7.1.11, 2.7.1.144, 2.7.1.56
   ATP + D-Tagatose 6-phosphate <-> ADP + H+ + D-Tagatose 1,6-biphosphate  (cytosol)
   Genes: FNMBCG_02985 or FNMBCG_07655 or FNMBCG_08115 or FNMBCG_08120

3. ITP:D-Tagatose 6-phosphate 1-phosphotransferase, EC 2.7.1.11
   ITP + D-Tagatose 6-phosphate <-> H+ + IDP + D-Tagatose 1,6-biphosphate  (cytosol)
   Genes: FNMBCG_02985 or FNMBCG_07655 or FNMBCG_08115 or FNMBCG_08120

4. 3-O-alpha-D-Galactosyl-1D-myo-inositol galactohydrolase, EC 3.2.1.22
   H2O + Galactinol <-> Galactose + L-Inositol  (cytosol)
   Genes: FNMBCG_03455 or FNMBCG_05830

5. Epimelibiose galactohydrolase, EC 3.2.1.22
   H2O + Epimelibiose <-> Galactose + D-Mannose  (cytosol)
   Genes: FNMBCG_03455 or FNMBCG_05830

6. melibiose galactohydrolase, EC 3.2.1.22
   H2O + Melibiose <-> D-Glucose + Galactose  (cytosol)
   Genes: FNMBCG_03455 or FNMBCG_05830

7. Galactosylglycerol galactohydrolase, EC 3.2.1.22
   H2O + Galactosylglycerol <-> Glycerol + Galactose  (cytosol)
   Genes: FNMBCG_03455 or FNMBCG_05830

8. ATP:D-galactose 1-phosphotransferase, EC 2.7.1.6
   ATP + Galactose -> ADP + H+ + D-Galactose 1-phosphate  (cytosol)
   Genes: FNMBCG_04200 or FNMBCG_08520 or FNMBCG_09900

9. UTP:alpha-D-galactose-1-phosphate uridylyltransferase, EC 2.7.7.10
   UTP + D-Galactose 1-phosphate -> PPi + UDP-galactose  (cytosol)
   Genes: FNMBCG_09905

10. UDPglucose 4-epimerase, EC 5.1.3.2
   UDP-glucose <-> UDP-galactose  (cytosol)
   Genes: FNMBCG_00150 or FNMBCG_10740

11. UDP-D-galactopyranose furanomutase, EC 5.4.99.9
   UDP-galactose <-> UDP-D-galacto-1,4-furanose  (cytosol)
   Genes: FNMBCG_09405

12. UDPglucose:alpha-D-galactose-1-phosphate uridylyltransferase, EC 2.7.7.12
   UDP-glucose + D-Galactose 1-phosphate <-> UDP-galactose + Glucose-1-phosphate  (cytosol)
   Genes: FNMBCG_09905 and FNMBCG_09905

13. ATP:D-galactose 1-phosphotransferase, EC 2.7.1.6
   ATP + alpha-D-Galactose <-> ADP + H+ + D-Galactose 1-phosphate  (cytosol)
   Genes: FNMBCG_04200 or FNMBCG_08520 or FNMBCG_09900

14. Melibiitol galactohydrolase, EC 3.2.1.22
   H2O + Melibiitol <-> Galactose + Sorbitol  (cytosol)
   Genes: FNMBCG_03455 or FNMBCG_05830

15. D-galactose 1-epimerase
   Galactose <-> alpha-D-Galactose  (cytosol)
   Genes: FNMBCG_00145 or FNMBCG_11250

16. Lactose galactohydrolase, EC 3.2.1.108, 3.2.1.23
   H2O + LACT <-> Galactose + ALPHA-D-GLUCOSE  (cytosol)
   Genes: FNMBCG_00405 or FNMBCG_01265 or FNMBCG_01520 or FNMBCG_05840 or FNMBCG_10050 or FNMBCG_13540

17. CTP:D-Tagatose 6-phosphate 1-phosphotransferase, EC 2.7.1.11
   CTP + D-Tagatose 6-phosphate -> H+ + CDP + D-Tagatose 1,6-biphosphate  (cytosol)
   Genes: FNMBCG_02985 or FNMBCG_07655 or FNMBCG_08115 or FNMBCG_08120

18. Stachyose fructohydrolase, EC 3.2.1.26
   H2O + Stachyose <-> D-Fructose + Manninotriose  (cytosol)
   Genes: FNMBCG_14535 or FNMBCG_14535

19. rxn03838, EC 3.2.1.22
   H2O + Manninotriose -> Galactose + Melibiose  (cytosol)
   Genes: FNMBCG_03455 or FNMBCG_05830

20. N-Acetyl-D-galactosamine 6-phosphate amidohydrolase, EC 3.5.1.25
   H2O + N-Acetyl-D-galactosamine 6-phosphate <-> Acetate + D-Galactosamine 6-phosphate  (cytosol)
   Genes: FNMBCG_00605 or FNMBCG_04135

21. a-galactosidase (stachyose), EC 3.2.1.22
   H2O + Stachyose -> Galactose + Melitose  (cytosol)
   Genes: FNMBCG_03455 or FNMBCG_05830

22. Raffinose galactohydrolase, EC 3.2.1.22
   H2O + Melitose -> Sucrose + Galactose  (cytosol)
   Genes: FNMBCG_03455 or FNMBCG_05830

23. sucrose glucohydrolase, EC 3.2.1.10, 3.2.1.20, 3.2.1.48
   H2O + Sucrose -> D-Glucose + D-Fructose  (cytosol)
   Genes: FNMBCG_14535 and FNMBCG_14535

24. Raffinose fructohydrolase, EC 3.2.1.26
   H2O + Melitose -> D-Fructose + Melibiose  (cytosol)
   Genes: FNMBCG_14535